One subsystem of SRR9205593.asm1 (Gibbons-Lab/2021_microbiome_course_data), a genome-scale metabolic model of an organism or community that the file does not name: 225 reactions and 85 genes (part 1 of 2).
The model file names no subsystems; reactions are grouped by the subsystem or pathway that their identifiers have in BiGG, VMH, KEGG or MetaCyc, so a group may be only a fragment of its pathway.

1. 1,2 diacylglycerol transport via flipping (periplasm to cytoplasm, n-C12:0)
   1,2-Diacyl-sn-glycerol (didodecanoyl, n-C12:0) [periplasm] → 1,2-Diacyl-sn-glycerol (didodecanoyl, n-C12:0) [cytosol]
   MetaNetX MNXR94675

2. 1,2 diacylglycerol transport via flipping (periplasm to cytoplasm, n-C14:0)
   1,2-Diacyl-sn-glycerol (ditetradecanoyl, n-C14:0) [periplasm] → 1,2-Diacyl-sn-glycerol (ditetradecanoyl, n-C14:0) [cytosol]
   MetaNetX MNXR94676

3. 1,2 diacylglycerol transport via flipping (periplasm to cytoplasm, n-C14:1)
   1,2-Diacyl-sn-glycerol (ditetradec-7-enoyl, n-C14:1) [periplasm] → 1,2-Diacyl-sn-glycerol (ditetradec-7-enoyl, n-C14:1) [cytosol]
   MetaNetX MNXR94677

4. 1,2 diacylglycerol transport via flipping (periplasm to cytoplasm, n-C16:0)
   1,2-Diacyl-sn-glycerol (dihexadecanoyl, n-C16:0) [periplasm] → 1,2-Diacyl-sn-glycerol (dihexadecanoyl, n-C16:0) [cytosol]
   MetaNetX MNXR94678

5. 1,2 diacylglycerol transport via flipping (periplasm to cytoplasm, n-C16:1)
   1,2-Diacyl-sn-glycerol (dihexadec-9-enoyl, n-C16:1) [periplasm] → 1,2-Diacyl-sn-glycerol (dihexadec-9-enoyl, n-C16:1) [cytosol]
   MetaNetX MNXR94679

6. 1,2 diacylglycerol transport via flipping (periplasm to cytoplasm, n-C18:0)
   1,2-Diacyl-sn-glycerol (dioctadecanoyl, n-C18:0) [periplasm] → 1,2-Diacyl-sn-glycerol (dioctadecanoyl, n-C18:0) [cytosol]
   MetaNetX MNXR94680

7. 1,2 diacylglycerol transport via flipping (periplasm to cytoplasm, n-C18:1)
   1,2-Diacyl-sn-glycerol (dioctadec-11-enoyl, n-C18:1) [periplasm] → 1,2-Diacyl-sn-glycerol (dioctadec-11-enoyl, n-C18:1) [cytosol]
   MetaNetX MNXR94681

8. (R)-Propane-1,2-diol facilitated transport (periplasm)
   (R)-Propane-1,2-diol [periplasm] ⇌ (R)-Propane-1,2-diol [cytosol]
   Genes: k141_76_41
   MetaNetX MNXR94683

9. (S)-Propane-1,2-diol facilitated transport (periplasm)
   (S)-Propane-1,2-diol [periplasm] ⇌ (S)-Propane-1,2-diol [cytosol]
   Genes: k141_76_41
   MetaNetX MNXR94684

10. 2 5 diketo D gluconate transport via proton symport  reversible  periplasm
   2,5-diketo-D-gluconate [periplasm] + H+ [periplasm] → 2,5-diketo-D-gluconate [cytosol] + H+ [cytosol]

11. 2-Acyl-sn-glycero-3-phosphoethanolamine (n-C12:0) transporter via facilitated diffusion (periplasm)
   2-Acyl-sn-glycero-3-phosphoethanolamine (n-C12:0) [periplasm] → 2-Acyl-sn-glycero-3-phosphoethanolamine (n-C12:0) [cytosol]
   MetaNetX MNXR94750

12. 2-Acyl-sn-glycero-3-phosphoethanolamine (n-C14:0) transporter via facilitated diffusion (periplasm)
   2-Acyl-sn-glycero-3-phosphoethanolamine (n-C14:0) [periplasm] → 2-Acyl-sn-glycero-3-phosphoethanolamine (n-C14:0) [cytosol]
   MetaNetX MNXR94751

13. 2-Acyl-sn-glycero-3-phosphoethanolamine (n-C14:1) transporter via facilitated diffusion (periplasm)
   2-Acyl-sn-glycero-3-phosphoethanolamine (n-C14:1) [periplasm] → 2-Acyl-sn-glycero-3-phosphoethanolamine (n-C14:1) [cytosol]
   MetaNetX MNXR94752

14. 2-Acyl-sn-glycero-3-phosphoethanolamine (n-C16:1) transporter via facilitated diffusion (periplasm)
   2-Acyl-sn-glycero-3-phosphoethanolamine (n-C16:1) [periplasm] → 2-Acyl-sn-glycero-3-phosphoethanolamine (n-C16:1) [cytosol]
   MetaNetX MNXR94754

15. 2-Acyl-sn-glycero-3-phosphoethanolamine (n-C18:0) transporter via facilitated diffusion (periplasm)
   2-Acyl-sn-glycero-3-phosphoethanolamine (n-C18:0) [periplasm] → 2-Acyl-sn-glycero-3-phosphoethanolamine (n-C18:0) [cytosol]
   MetaNetX MNXR94755

16. 2-Acyl-sn-glycero-3-phosphoethanolamine (n-C18:1) transporter via facilitated diffusion (periplasm)
   2-Acyl-sn-glycero-3-phosphoethanolamine (n-C18:1) [periplasm] → 2-Acyl-sn-glycero-3-phosphoethanolamine (n-C18:1) [cytosol]
   MetaNetX MNXR94756

17. 2-Acyl-sn-glycero-3-phosphoglycerol (n-C12:0) transporter via facilitated diffusion (periplasm)
   2-Acyl-sn-glycero-3-phosphoglycerol (n-C12:0) [periplasm] → 2-Acyl-sn-glycero-3-phosphoglycerol (n-C12:0) [cytosol]
   MetaNetX MNXR94764

18. 2-Acyl-sn-glycero-3-phosphoglycerol (n-C14:1) transporter via facilitated diffusion (periplasm)
   2-Acyl-sn-glycero-3-phosphoglycerol (n-C14:1) [periplasm] → 2-Acyl-sn-glycero-3-phosphoglycerol (n-C14:1) [cytosol]
   MetaNetX MNXR94766

19. 2-Acyl-sn-glycero-3-phosphoglycerol (n-C16:0) transporter via facilitated diffusion (periplasm)
   2-Acyl-sn-glycero-3-phosphoglycerol (n-C16:0) [periplasm] → 2-Acyl-sn-glycero-3-phosphoglycerol (n-C16:0) [cytosol]
   MetaNetX MNXR94767

20. 2-Acyl-sn-glycero-3-phosphoglycerol (n-C16:1) transporter via facilitated diffusion (periplasm)
   2-Acyl-sn-glycero-3-phosphoglycerol (n-C16:1) [periplasm] → 2-Acyl-sn-glycero-3-phosphoglycerol (n-C16:1) [cytosol]
   MetaNetX MNXR94768

21. 2-Acyl-sn-glycero-3-phosphoglycerol (n-C18:1) transporter via facilitated diffusion (periplasm)
   2-Acyl-sn-glycero-3-phosphoglycerol (n-C18:1) [periplasm] → 2-Acyl-sn-glycero-3-phosphoglycerol (n-C18:1) [cytosol]
   MetaNetX MNXR94770

22. 2 ketogluconate transporter
   2-Dehydro-D-gluconate [periplasm] + H+ [periplasm] → 2-Dehydro-D-gluconate [cytosol] + H+ [cytosol]
   MetaNetX MNXR94790

23. 4 Oxopentanoate transport via Na symport
   4 Oxopentanoate [periplasm] + Sodium [periplasm] → 4 Oxopentanoate [cytosol] + Sodium [cytosol]

24. N-Acetyl-D-glucosamine transport via PEP:Pyr PTS  (periplasm)
   N-Acetyl-D-glucosamine [periplasm] + Phosphoenolpyruvate [cytosol] → N-Acetyl-D-glucosamine 6-phosphate [cytosol] + Pyruvate [cytosol]
   Genes: k141_92_16
   MetaNetX MNXR95253

25. Adenine transport via proton symport (reversible) (periplasm)
   Adenine [periplasm] + H+ [periplasm] → Adenine [cytosol] + H+ [cytosol]
   Genes: k141_85_105
   Rhea 28719, 28720; MetaNetX MNXR95446

26. Adenosine transport in via proton symport (periplasm)
   Adenosine [periplasm] + H+ [periplasm] → Adenosine [cytosol] + H+ [cytosol]
   Genes: k141_84_18
   Rhea 29987, 29988; MetaNetX MNXR95461

27. AEP transport via ABC system periplasm
   2-Aminoethylphosphonate [periplasm] + ATP [cytosol] + H2O [cytosol] → 2-Aminoethylphosphonate [cytosol] + ADP [cytosol] + H+ [cytosol] + Phosphate [cytosol]
   Genes: k141_100_145 or k141_45_99 or k141_90_65
   Rhea 32775, 32776; MetaNetX MNXR95498

28. D-alanyl-D-alanine (DalaDala) transport via ABC system (periplasm)
   D-Alanyl-D-alanine [periplasm] + ATP [cytosol] + H2O [cytosol] → ADP [cytosol] + D-Alanyl-D-alanine [cytosol] + H+ [cytosol] + Phosphate [cytosol]
   Genes: k141_45_99
   MetaNetX MNXR95677

29. L-alanine transport via ABC system (periplasm)
   L-Alanine [periplasm] + ATP [cytosol] + H2O [cytosol] → ADP [cytosol] + L-Alanine [cytosol] + H+ [cytosol] + Phosphate [cytosol]
   Genes: k141_36_6 or k141_46_3 or (k141_36_6 and k141_92_108)
   MetaNetX MNXR95703

30. L-alanine transport in via proton symport (periplasm)
   L-Alanine [periplasm] + H+ [periplasm] → L-Alanine [cytosol] + H+ [cytosol]
   Genes: k141_85_12
   Rhea 29443, 29444; MetaNetX MNXR95704

31. L-alanine transport in via sodium symport (periplasm)
   L-Alanine [periplasm] + Sodium [periplasm] → L-Alanine [cytosol] + Sodium [cytosol]
   Genes: k141_85_108
   Rhea 29283, 29284; MetaNetX MNXR95692

32. Ampicilin transport  periplasm
   Ampicillin [periplasm] → Ampicillin [cytosol]

33. L-arginine transport via ABC system (periplasm), EC 3.6.3.21
   L-Arginine [periplasm] + ATP [cytosol] + H2O [cytosol] → ADP [cytosol] + L-Arginine [cytosol] + H+ [cytosol] + Phosphate [cytosol]
   Genes: k141_53_20 or k141_87_21
   Rhea 29879, 29880; MetaNetX MNXR95952

34. Arsenite transporter via sodium antiport (periplasm)
   Arsenite [cytosol] + Sodium [periplasm] → Arsenite [periplasm] + Sodium [cytosol]
   Genes: k141_82_28
   MetaNetX MNXR96071

35. L-aspartate transport via ABC system (periplasm), EC 3.6.3.21
   L-Aspartate [periplasm] + ATP [cytosol] + H2O [cytosol] → ADP [cytosol] + L-Aspartate [cytosol] + H+ [cytosol] + Phosphate [cytosol]
   Genes: k141_36_8 or k141_72_98 or k141_87_21
   Rhea 29039, 29040; MetaNetX MNXR96103

36. L-aspartate uptake via facillitated diffusion
   L-Aspartate [periplasm] ⇌ L-Aspartate [cytosol]
   Genes: k141_67_177

37. Succinate:aspartate antiporter (periplasm)
   L-Aspartate [periplasm] + Succinate [cytosol] ⇌ L-Aspartate [cytosol] + Succinate [periplasm]
   Genes: k141_7_19
   Rhea 29343, 29344; MetaNetX MNXR104611

38. Succinate transport via diffusion in (periplasm)
   Succinate [periplasm] ⇌ Succinate [cytosol]
   Genes: k141_67_177

39. Succinate:fumarate antiporter (periplasm)
   Fumarate [periplasm] + Succinate [cytosol] ⇌ Fumarate [cytosol] + Succinate [periplasm]
   Genes: k141_7_19
   Rhea 29323, 29324; MetaNetX MNXR104633

40. Fumarate transport via diffusion in (periplasm)
   Fumarate [periplasm] ⇌ Fumarate [cytosol]
   Genes: k141_67_177

41. Succintate transport via proton symport (3 H) (periplasm)
   3 H+ [periplasm] + Succinate [periplasm] → 3 H+ [cytosol] + Succinate [cytosol]
   Genes: k141_7_19
   MetaNetX MNXR104621

42. Succinate:malate antiporter (periplasm)
   L-Malate [periplasm] + Succinate [cytosol] ⇌ L-Malate [cytosol] + Succinate [periplasm]
   Genes: k141_7_19
   Rhea 29327, 29328; MetaNetX MNXR97456

43. Succinate:D-tartrate antiporter (periplasm)
   Succinate [cytosol] + D-tartrate [periplasm] ⇌ Succinate [periplasm] + D-tartrate [cytosol]
   Genes: k141_7_19
   Rhea 34763, 34764; MetaNetX MNXR104642

44. D Tartrate facilitated transport periplasm
   D-tartrate [periplasm] ⇌ D-tartrate [cytosol]
   Genes: k141_32_37
   Rhea 35199, 35200; MetaNetX MNXR104722

45. L-asparate transport via proton symport (3 H) (periplasm)
   L-Aspartate [periplasm] + 3 H+ [periplasm] → L-Aspartate [cytosol] + 3 H+ [cytosol]
   Genes: k141_7_19
   MetaNetX MNXR96105

46. L-aspartate transport in via proton symport (periplasm)
   L-Aspartate [periplasm] + H+ [periplasm] → L-Aspartate [cytosol] + H+ [cytosol]
   Genes: k141_101_94
   MetaNetX MNXR96106

47. Bicarbonate transport via ABC system (periplasm)
   ATP [cytosol] + H2O [cytosol] + Bicarbonate [periplasm] → ADP [cytosol] + H+ [cytosol] + Bicarbonate [cytosol] + Phosphate [cytosol]
   Genes: k141_100_56
   MetaNetX MNXR96227

48. Calcium transport via ABC system (periplasm), EC 3.6.3.8
   ATP [cytosol] + Calcium [periplasm] + H2O [cytosol] → ADP [cytosol] + Calcium [cytosol] + H+ [cytosol] + Phosphate [cytosol]
   Genes: k141_70_15 or k141_71_23
   Rhea 18105, 18106; MetaNetX MNXR96434

49. L-Cysteinylglycine (Cys-Gly) transport via ABC system (periplasm)
   ATP [cytosol] + Cys Gly [periplasm] + H2O [cytosol] → ADP [cytosol] + Cys Gly [cytosol] + H+ [cytosol] + Phosphate [cytosol]
   Genes: k141_45_99
   MetaNetX MNXR96656

50. Choline transport via ABC system (periplasm)
   ATP [cytosol] + Choline [periplasm] + H2O [cytosol] → ADP [cytosol] + Choline [cytosol] + H+ [cytosol] + Phosphate [cytosol]
   Genes: k141_33_62 or (k141_33_61 and k141_33_62)
   Rhea 38715, 38716; MetaNetX MNXR96691

51. Chloramphenicol transport via diffusion  periplasm to cytosol
   Chloramphenicol [periplasm] → Chloramphenicol [cytosol]

52. CO2 transporter via diffusion (periplasm)
   CO2 [periplasm] ⇌ CO2 [cytosol]
   Genes: none (spontaneous)
   MetaNetX MNXR96810

53. L-carnitine transport via ABC system (periplasm)
   ATP [cytosol] + L-Carnitine [periplasm] + H2O [cytosol] → ADP [cytosol] + L-Carnitine [cytosol] + H+ [cytosol] + Phosphate [cytosol]
   Genes: k141_33_62 or (k141_33_61 and k141_33_62)
   Rhea 38719, 38720; MetaNetX MNXR96905

54. Crotonobetaine transport via ABC system (periplasm)
   ATP [cytosol] + Crotonobetaine [periplasm] + H2O [cytosol] → ADP [cytosol] + Crotonobetaine [cytosol] + H+ [cytosol] + Phosphate [cytosol]
   Genes: k141_33_61 and k141_33_62
   MetaNetX MNXR96938

55. Cronobetaine outward transport (H+ antiport)
   Crotonobetaine [periplasm] + H+ [periplasm] ⇌ Crotonobetaine [cytosol] + H+ [cytosol]
   MetaNetX MNXR96939

56. Copper transport via ABC system (periplasm), EC 3.6.3.4
   ATP [cytosol] + Copper [periplasm] + H2O [cytosol] → ADP [cytosol] + Copper [cytosol] + H+ [cytosol] + Phosphate [cytosol]
   Genes: k141_67_252 or k141_83_50
   Rhea 10376, 10377; MetaNetX MNXR96952

57. Cytidine transport in via proton symport (periplasm)
   Cytidine [periplasm] + H+ [periplasm] → Cytidine [cytosol] + H+ [cytosol]
   Genes: k141_84_18
   Rhea 29983, 29984; MetaNetX MNXR97044

58. Co transport via diffusion (periplasm to cytosol)
   Carbon monoxide [periplasm] ⇌ Carbon monoxide [cytosol]
   Genes: none (spontaneous)
   MetaNetX MNXR96863

59. Deoxyadenosine transport in via proton symport (periplasm)
   Deoxyadenosine [periplasm] + H+ [periplasm] → Deoxyadenosine [cytosol] + H+ [cytosol]
   Genes: k141_84_18
   Rhea 29979, 29980; MetaNetX MNXR97080

60. Deoxycytidine transport in via proton symport (periplasm)
   Deoxycytidine [periplasm] + H+ [periplasm] → Deoxycytidine [cytosol] + H+ [cytosol]
   Genes: k141_84_18
   Rhea 29975, 29976; MetaNetX MNXR97209

61. Deoxyguanosine transport in via proton symport (periplasm)
   Deoxyguanosine [periplasm] + H+ [periplasm] → Deoxyguanosine [cytosol] + H+ [cytosol]
   Genes: k141_84_18
   MetaNetX MNXR97325

62. Deoxyinosine transport in via proton symport (periplasm)
   Deoxyinosine [periplasm] + H+ [periplasm] → Deoxyinosine [cytosol] + H+ [cytosol]
   Genes: k141_84_18
   Rhea 29971, 29972; MetaNetX MNXR97465

63. Deoxy D ribose transport via proton symport periplasm
   Deoxyribose [periplasm] + H+ [periplasm] → Deoxyribose [cytosol] + H+ [cytosol]
   Genes: k141_77_10
   MetaNetX MNXR97784

64. Deoxyuridine transport in via proton symport (periplasm)
   Deoxyuridine [periplasm] + H+ [periplasm] → Deoxyuridine [cytosol] + H+ [cytosol]
   Genes: k141_84_18
   Rhea 29967, 29968; MetaNetX MNXR97820

65. 1-deoxy-d-xyluose transport
   1-deoxy-D-xylulose [periplasm] + H+ [periplasm] → 1-deoxy-D-xylulose [cytosol] + H+ [cytosol]
   MetaNetX MNXR97834

66. D-lactate transport via proton symport (periplasm)
   H+ [periplasm] + D-Lactate [periplasm] → H+ [cytosol] + D-Lactate [cytosol]
   Genes: k141_72_7
   MetaNetX MNXR97838

67. Fatty-acid--CoA ligase (butanoate transport via vectoral Co-A coupling)
   ATP [cytosol] + Butyrate (n-C4:0) [periplasm] + Coenzyme A [cytosol] + H+ [periplasm] → AMP [cytosol] + Butanoyl-CoA [cytosol] + H+ [cytosol] + Diphosphate [cytosol]
   Genes: k141_20_6
   MetaNetX MNXR99201

68. Fatty-acid--CoA ligase (isovalerate transport via vectoral Co-A coupling)
   3-Methylbutanoic acid [periplasm] + ATP [cytosol] + Coenzyme A [cytosol] + H+ [periplasm] → AMP [cytosol] + H+ [cytosol] + Isovaleryl-CoA [cytosol] + Diphosphate [cytosol]
   Genes: k141_20_6
   MetaNetX MNXR99202

69. Fatty-acid--CoA ligase (pentanoate / valerate transport via vectoral Co-A coupling)
   ATP [cytosol] + Coenzyme A [cytosol] + H+ [periplasm] + Pentanoate [periplasm] → AMP [cytosol] + H+ [cytosol] + Diphosphate [cytosol] + Pentanoyl-CoA [cytosol]
   Genes: k141_110_36 or k141_20_6 or k141_28_17
   MetaNetX MNXR99203

70. Formaldehyde transport via diffusion (periplasm)
   Formaldehyde [periplasm] ⇌ Formaldehyde [cytosol]
   Genes: none (spontaneous)
   MetaNetX MNXR99238

71. Iron (III) transport via ABC system (GTP) (periplasm)
   Iron (Fe3+) [periplasm] + GTP [cytosol] + H2O [cytosol] → Iron (Fe3+) [cytosol] + GDP [cytosol] + H+ [cytosol] + Phosphate [cytosol]
   Genes: k141_100_100
   MetaNetX MNXR99513

72. Enterochelin transport2 via ABC system periplasm
   ATP [cytosol] + Enterochelin [cytosol] + H2O [cytosol] → ADP [cytosol] + Enterochelin [periplasm] + H+ [cytosol] + Phosphate [cytosol]
   Genes: k141_90_89
   MetaNetX MNXR99542

73. Fructose transport via PEP:Pyr PTS (f6p generating) (periplasm)
   D-Fructose [periplasm] + Phosphoenolpyruvate [cytosol] → D-Fructose 6-phosphate [cytosol] + Pyruvate [cytosol]
   Genes: k141_92_16
   MetaNetX MNXR99662

74. D-fructose transport via PEP:Pyr PTS (periplasm)
   D-Fructose [periplasm] + Phosphoenolpyruvate [cytosol] → D-Fructose 1-phosphate [cytosol] + Pyruvate [cytosol]
   Genes: k141_92_16
   MetaNetX MNXR99661

75. L-fucose transport via proton symport (periplasm)
   L-Fucose [periplasm] + H+ [periplasm] → L-Fucose [cytosol] + H+ [cytosol]
   Genes: k141_44_153
   MetaNetX MNXR99703

76. Fumarate transport via proton symport (3 H) (periplasm)
   Fumarate [periplasm] + 3 H+ [periplasm] → Fumarate [cytosol] + 3 H+ [cytosol]
   Genes: k141_7_19
   MetaNetX MNXR99712

77. D-galactarte transport via proton symport, reversible (periplasm)
   D-Galactarate [periplasm] + H+ [periplasm] → D-Galactarate [cytosol] + H+ [cytosol]
   Genes: k141_53_28 or k141_76_52
   MetaNetX MNXR99962

78. D-galactose transport via ABC system (periplasm), EC 3.6.3.17
   ATP [cytosol] + D-Galactose [periplasm] + H2O [cytosol] → ADP [cytosol] + D-Galactose [cytosol] + H+ [cytosol] + Phosphate [cytosol]
   Genes: k141_92_108
   MetaNetX MNXR100023

79. D-galactose transport in via proton symport (periplasm)
   D-Galactose [periplasm] + H+ [periplasm] → D-Galactose [cytosol] + H+ [cytosol]
   Genes: k141_31_101 or k141_46_40
   Rhea 29019, 29020; MetaNetX MNXR100026

80. D-glucuronate transport via proton symport, reversible (periplasm)
   D-Glucuronate [periplasm] + H+ [periplasm] → D-Glucuronate [cytosol] + H+ [cytosol]
   Genes: k141_59_99
   Rhea 28955, 28956; MetaNetX MNXR100234

81. D-glucose transport via PEP:Pyr PTS (periplasm)
   D-Glucose [periplasm] + Phosphoenolpyruvate [cytosol] → D-Glucose 6-phosphate [cytosol] + Pyruvate [cytosol]
   Genes: k141_92_16
   MetaNetX MNXR100237

82. D-glucose transport in via proton symport (periplasm)
   D-Glucose [periplasm] + H+ [periplasm] → D-Glucose [cytosol] + H+ [cytosol]
   Genes: k141_31_101 or k141_46_40
   MetaNetX MNXR100238

83. L-glutamine transport via ABC system (periplasm), EC 3.6.3.21
   ATP [cytosol] + L-Glutamine [periplasm] + H2O [cytosol] → ADP [cytosol] + L-Glutamine [cytosol] + H+ [cytosol] + Phosphate [cytosol]
   Genes: k141_44_99
   Rhea 29895, 29896; MetaNetX MNXR100258

84. 4-aminobutyrate/glutamate antiport (periplasm)
   4-Aminobutanoate [cytosol] + L-Glutamate [periplasm] ⇌ 4-Aminobutanoate [periplasm] + L-Glutamate [cytosol]
   Genes: k141_86_5
   Rhea 28919, 28920; MetaNetX MNXR100276

85. L-glutamate transport via ABC system (periplasm), EC 3.6.3.21
   ATP [cytosol] + L-Glutamate [periplasm] + H2O [cytosol] → ADP [cytosol] + L-Glutamate [cytosol] + H+ [cytosol] + Phosphate [cytosol]
   Genes: k141_36_8 or k141_72_98 or k141_87_21
   Rhea 29035, 29036; MetaNetX MNXR100299

86. L-glutamate transport via proton symport, reversible (periplasm)
   L-Glutamate [periplasm] + H+ [periplasm] → L-Glutamate [cytosol] + H+ [cytosol]
   Genes: k141_101_94
   MetaNetX MNXR100300

87. Glyceraldehyde facilitated diffusion (periplasm)
   D-Glyceraldehyde [periplasm] ⇌ D-Glyceraldehyde [cytosol]
   Genes: k141_76_41
   MetaNetX MNXR100311

88. Glycolate transport via proton symport, reversible (periplasm)
   Glycolate [periplasm] + H+ [periplasm] → Glycolate [cytosol] + H+ [cytosol]
   Genes: k141_72_7
   Rhea 29411, 29412; MetaNetX MNXR100334

89. Glycerol transport via channel (periplasm)
   Glycerol [cytosol] ⇌ Glycerol [periplasm]
   Genes: k141_76_41 (can also be spontaneous)
   Rhea 29675, 29676; MetaNetX MNXR100343

90. Glutathione export via ABC system (cytoplasm to periplasm)
   ATP [cytosol] + Reduced glutathione [cytosol] + H2O [cytosol] → ADP [cytosol] + Reduced glutathione [periplasm] + H+ [cytosol] + Phosphate [cytosol]
   Genes: k141_32_69 or k141_45_315 or k141_90_89
   Rhea 29787, 29788; MetaNetX MNXR100447

91. Guanine transport in via proton symport (periplasm)
   Guanine [periplasm] + H+ [periplasm] → Guanine [cytosol] + H+ [cytosol]
   Genes: k141_85_105
   MetaNetX MNXR100466

92. Guanine transport via diffusion (periplasm)
   Guanine [periplasm] ⇌ Guanine [cytosol]
   Genes: k141_85_105
   MetaNetX MNXR100465

93. H2O transport via diffusion (periplasm)
   H2O [periplasm] ⇌ H2O [cytosol]
   Genes: k141_76_41 (can also be spontaneous)
   Rhea 29667, 29668; MetaNetX MNXR98641

94. Hydrogen transport diffusion (periplasm)
   Hydrogen [periplasm] ⇌ Hydrogen [cytosol]
   Genes: (k141_82_17 and k141_82_19) (can also be spontaneous)
   MetaNetX MNXR100495

95. Mercury  Hg2  transport via diffusion  periplasm to cytoplasm
   Mercury charged 2 [periplasm] → Mercury charged 2 [cytosol]

96. L-histidine transport via ABC system (periplasm), EC 3.6.3.21
   ATP [cytosol] + H2O [cytosol] + L-Histidine [periplasm] → ADP [cytosol] + H+ [cytosol] + L-Histidine [cytosol] + Phosphate [cytosol]
   Genes: k141_46_3 or k141_87_21
   Rhea 29891, 29892; MetaNetX MNXR100644

97. L-isoleucine transport via ABC system (periplasm)
   ATP [cytosol] + H2O [cytosol] + L-Isoleucine [periplasm] → ADP [cytosol] + H+ [cytosol] + L-Isoleucine [cytosol] + Phosphate [cytosol]
   Genes: k141_36_6 or k141_87_21 or (k141_36_6 and k141_46_3) or (k141_36_6 and k141_92_108)
   Rhea 29819, 29820; MetaNetX MNXR100821

98. Indole transport via proton symport, irreversible (periplasm)
   H+ [periplasm] + Indole [periplasm] → H+ [cytosol] + Indole [cytosol]
   Genes: k141_90_159 or (k141_24_43 and k141_90_159) or (k141_45_90 and k141_90_159)
   Rhea 29227, 29228; MetaNetX MNXR100835

99. L-alanyl-D-glutamate transport in via proton symport (periplasm)
   L-alanine-D-glutamate [periplasm] + H+ [periplasm] → L-alanine-D-glutamate [cytosol] + H+ [cytosol]
   Genes: k141_85_12
   Rhea 35123, 35124; MetaNetX MNXR101004

100. L-alanyl-L-glutamate transport in via proton symport (periplasm)
   L-alanine-L-glutamate [periplasm] + H+ [periplasm] → L-alanine-L-glutamate [cytosol] + H+ [cytosol]
   Genes: k141_85_12
   Rhea 35131, 35132; MetaNetX MNXR101006

101. Lactose transport via proton aniport (periplasm)
   H+ [periplasm] + Lactose [cytosol] → H+ [cytosol] + Lactose [periplasm]
   Genes: k141_67_101
   Rhea 28863, 28864; MetaNetX MNXR101026

102. L-leucine transport via ABC system (periplasm)
   ATP [cytosol] + H2O [cytosol] + L-Leucine [periplasm] → ADP [cytosol] + H+ [cytosol] + L-Leucine [cytosol] + Phosphate [cytosol]
   Genes: k141_36_6 or k141_46_3 or k141_87_21 or (k141_36_6 and k141_46_3) or (k141_36_6 and k141_92_108)
   Rhea 29807, 29808; MetaNetX MNXR101054

103. L-Lyxose transport via proton symport (periplasm)
   H+ [periplasm] + L-Lyxose [periplasm] → H+ [cytosol] + L-Lyxose [cytosol]
   Genes: k141_28_27
   MetaNetX MNXR101271

104. L-lactate reversible transport via proton symport (periplasm)
   H+ [periplasm] + L-Lactate [periplasm] → H+ [cytosol] + L-Lactate [cytosol]
   Genes: k141_72_7
   Rhea 29415, 29416; MetaNetX MNXR101277

105. Maltohexaose transport via ABC system (periplasm)
   ATP [cytosol] + H2O [cytosol] + Maltohexaose [periplasm] → ADP [cytosol] + H+ [cytosol] + Maltohexaose [cytosol] + Phosphate [cytosol]
   Genes: k141_53_6 or k141_63_44
   MetaNetX MNXR101353

106. Maltose transport via ABC system (periplasm), EC 3.6.3.19
   ATP [cytosol] + H2O [cytosol] + Maltose [periplasm] → ADP [cytosol] + H+ [cytosol] + Maltose [cytosol] + Phosphate [cytosol]
   Genes: k141_53_6 or k141_63_44
   Rhea 22132, 22133; MetaNetX MNXR101362

107. Maltose transport via PEP:Pyr PTS (periplasm)
   Maltose [periplasm] + Phosphoenolpyruvate [cytosol] → Maltose 6'-phosphate [cytosol] + Pyruvate [cytosol]
   Genes: k141_92_16
   MetaNetX MNXR101363

108. Malate transport via proton symport (3 H) (periplasm)
   3 H+ [periplasm] + L-Malate [periplasm] → 3 H+ [cytosol] + L-Malate [cytosol]
   Genes: k141_7_19
   MetaNetX MNXR101371

109. D-mannose transport via PEP:Pyr PTS (periplasm)
   D-Mannose [periplasm] + Phosphoenolpyruvate [cytosol] → D-Mannose 6-phosphate [cytosol] + Pyruvate [cytosol]
   Genes: k141_92_16
   MetaNetX MNXR101401

110. Methanol reversible transport via diffusion (periplasm)
   Methanol [periplasm] ⇌ Methanol [cytosol]
   Genes: none (spontaneous)
   Rhea 34871, 34872; MetaNetX MNXR101464

111. 1-O-methyl-Beta-D-glucuronate transport via proton symport (periplasm)
   H+ [periplasm] + 1-O-methyl-Beta-D-glucuronate [periplasm] → H+ [cytosol] + 1-O-methyl-Beta-D-glucuronate [cytosol]
   Genes: k141_113_46

112. L-methionine transport via ABC system (periplasm)
   ATP [cytosol] + H2O [cytosol] + L-Methionine [periplasm] → ADP [cytosol] + H+ [cytosol] + L-Methionine [cytosol] + Phosphate [cytosol]
   Genes: k141_87_21 or k141_97_14 or (k141_53_20 and k141_77_25) or (k141_77_25 and k141_97_14)
   Rhea 29779, 29780; MetaNetX MNXR101489

113. Magnesium transport in via proton symport (periplasm)
   H+ [periplasm] + Magnesium [periplasm] → H+ [cytosol] + Magnesium [cytosol]
   Genes: k141_20_24
   MetaNetX MNXR101553

114. Passive diffusion
   M-Xylene [periplasm] ⇌ M-Xylene [cytosol]
   MetaNetX MNXR101794

115. Nitrogen exchange, diffusion (periplasm)
   Nitrogen [periplasm] ⇌ Nitrogen [cytosol]
   MetaNetX MNXR101799

116. Ammonia transport out via proton antiport
   H+ [periplasm] + Ammonium [cytosol] → H+ [cytosol] + Ammonium [periplasm]
   Genes: k141_97_23

117. Nitrate transport via ABC system (periplasm), EC 3.6.3.26
   ATP [cytosol] + H2O [cytosol] + Nitrate [periplasm] → ADP [cytosol] + H+ [cytosol] + Nitrate [cytosol] + Phosphate [cytosol]
   Genes: k141_100_56 or k141_63_44
   Rhea 13181, 13182; MetaNetX MNXR101991

118. Nitrate transport in via proton symport (periplasm)
   H+ [periplasm] + Nitrate [periplasm] → H+ [cytosol] + Nitrate [cytosol]
   Genes: k141_59_99
   MetaNetX MNXR101993

119. Phosphatidate transport via ABC system (n-C12:0, periplasm)
   ATP [cytosol] + H2O [cytosol] + 1,2-didodecanoyl-sn-glycerol 3-phosphate [cytosol] → ADP [cytosol] + H+ [cytosol] + 1,2-didodecanoyl-sn-glycerol 3-phosphate [periplasm] + Phosphate [cytosol]
   Genes: k141_90_89
   MetaNetX MNXR102304

Subsystem: Transport, Inner Membrane